Pathway: Biosynthesis of cofactors - Bacillus wiedmannii (part 2 of 2)
KEGG pathway bwd01240
Organism: Bacillus wiedmannii (Prokaryotes > Bacteria > Bacilli > Bacillus)
The steps and any description are KEGG's general ones. This genome's genes are matched to them by orthology.

Molybdenum cofactor biosynthesis, GTP => molybdenum cofactor (module M00880, complete in this genome)
(4) Molybdopterin => Adenylated molybdopterin. ATP + Molybdopterin <=> Diphosphate + Adenylated molybdopterin (R09726, EC 2.7.7.75). Catalysed by molybdopterin adenylyltransferase: CT694_25475.
(5) Adenylated molybdopterin => Molybdoenzyme molybdenum cofactor. Adenylated molybdopterin + Molybdate <=> Molybdoenzyme molybdenum cofactor + AMP + H2O (R09735, EC 2.10.1.1). Catalysed by molybdopterin molybdotransferase: CT694_11495, CT694_18965, CT694_25275.

Adenine ribonucleotide biosynthesis, IMP => ADP,ATP (module M00049, complete in this genome)
(1) IMP => N6-(1,2-Dicarboxyethyl)-AMP. GTP + IMP + L-Aspartate <=> GDP + Orthophosphate + N6-(1,2-Dicarboxyethyl)-AMP (R01135, EC 6.3.4.4). Catalysed by adenylosuccinate synthase: CT694_29360.
(2) N6-(1,2-Dicarboxyethyl)-AMP => AMP. N6-(1,2-Dicarboxyethyl)-AMP <=> Fumarate + AMP (R01083, EC 4.3.2.2). Catalysed by adenylosuccinate lyase: CT694_01775.
(3) AMP => ADP. ATP + AMP <=> 2 ADP (R00127, EC 2.7.4.3). Catalysed by adenylate kinase: CT694_00785.
(4) ADP => ATP. ATP + NDP <=> ADP + Nucleoside triphosphate (R00331, EC 2.7.4.6). Catalysed by nucleoside-diphosphate kinase: CT694_08385.

C1-unit interconversion, prokaryotes (module M00140, complete in this genome)
(1) Tetrahydrofolate => 5,10-Methylenetetrahydrofolate. 5,10-Methylenetetrahydrofolate + Glycine + H2O <=> Tetrahydrofolate + L-Serine (R00945, EC 2.1.2.1). Catalysed by glycine hydroxymethyltransferase: CT694_28575.
(2) 5,10-Methylenetetrahydrofolate <=> 5,10-Methenyltetrahydrofolate. 5,10-Methylenetetrahydrofolate + NADP+ <=> 5,10-Methenyltetrahydrofolate + NADPH (R01220, EC 1.5.1.5). Catalysed by methylenetetrahydrofolate dehydrogenase (NADP+) / methenyltetrahydrofolate cyclohydrolase: CT694_22515.
(3) 5,10-Methenyltetrahydrofolate <=> 10-Formyltetrahydrofolate. 5,10-Methenyltetrahydrofolate + H2O <=> 10-Formyltetrahydrofolate + H+ (R01655, EC 3.5.4.9). Catalysed by methylenetetrahydrofolate dehydrogenase (NADP+) / methenyltetrahydrofolate cyclohydrolase: CT694_22515.
(4) 10-Formyltetrahydrofolate => Tetrahydrofolate. Tetrahydrofolate + Formate + ATP <=> ADP + Orthophosphate + 10-Formyltetrahydrofolate (R00943, EC 6.3.4.3). Catalysed by formate--tetrahydrofolate ligase: CT694_11370.

Lipoic acid biosynthesis, animals and bacteria, octanoyl-ACP => dihydrolipoyl-H => dihydrolipoyl-E2 (module M00883, complete in this genome)
(1) Octanoyl-[acp] => [Glycine cleavage system H]-N6-octanoyl-L-lysine. Octanoyl-[acp] + Glycine cleavage system H <=> [Glycine cleavage system H]-N6-octanoyl-L-lysine + Acyl-carrier protein (R12428, EC 2.3.1.181). Catalysed by lipoyl(octanoyl) transferase: CT694_22660.
(2) [Glycine cleavage system H]-N6-octanoyl-L-lysine => Dihydrolipoylprotein. [Glycine cleavage system H]-N6-octanoyl-L-lysine + [Fe-S] cluster scaffold protein carrying a [4Fe-4S]2+ cluster + 2 S-Adenosyl-L-methionine + 2 Reduced [2Fe-2S] ferredoxin + 8 H+ <=> Dihydrolipoylprotein + [Fe-S] cluster scaffold protein + 2 Hydrogen sulfide + 4 Fe2+ + 2 L-Methionine + 2 5'-Deoxyadenosine + 2 Oxidized [2Fe-2S] ferredoxin (R12424, EC 2.8.1.8). Catalysed by lipoyl synthase: lipA (CT694_26590).
(3) Dihydrolipoylprotein => Enzyme N6-(dihydrolipoyl)lysine. Dihydrolipoylprotein + Lipoyl-carrier protein E2 <=> Glycine cleavage system H + Enzyme N6-(dihydrolipoyl)lysine (R12432, EC 2.3.1.204). Catalysed by lipoyl-[GcvH]:protein N-lipoyltransferase: CT694_28940.

Heme biosynthesis, plants and bacteria, glutamate => heme (module M00121, partly present)
(1) L-Glutamate => L-Glutamyl-tRNA(Glu). tRNA(Glu) + L-Glutamate + ATP <=> L-Glutamyl-tRNA(Glu) + Diphosphate + AMP (R05578, EC 6.1.1.24). Catalysed by nondiscriminating glutamyl-tRNA synthetase: CT694_00565.
(2) L-Glutamyl-tRNA(Glu) => (S)-4-Amino-5-oxopentanoate. Reaction R04109 (CT694_23945), as in step 1 of module M00926.
(3) (S)-4-Amino-5-oxopentanoate => 5-Aminolevulinate. Reaction R02272 (CT694_03015, hemL), as in step 2 of module M00926.
(4) 5-Aminolevulinate => Porphobilinogen. Reaction R00036 (CT694_23925), as in step 3 of module M00926.
(5) Porphobilinogen => Hydroxymethylbilane. Reaction R00084 (CT694_23935), as in step 4 of module M00926.
(6) Hydroxymethylbilane => Uroporphyrinogen III. Reaction R03165 (CT694_23930, cobA), as in step 5 of module M00926.
(7) Uroporphyrinogen III => Coproporphyrinogen III. Reaction R03197 (CT694_05920), as in step 6 of module M00926.
(8) Coproporphyrinogen III => Protoporphyrinogen IX. Coproporphyrinogen III + 2 S-Adenosyl-L-methionine <=> Protoporphyrinogen IX + 2 CO2 + 2 L-Methionine + 2 5'-Deoxyadenosine (R06895, EC 1.3.98.3). Catalysed by oxygen-independent coproporphyrinogen III oxidase: CT694_04880, CT694_23215.
(9) Protoporphyrinogen IX => Protoporphyrin. Protoporphyrinogen IX + 3 Oxygen <=> Protoporphyrin + 3 Hydrogen peroxide (R03222, EC 1.3.3.4). Catalysed by protoporphyrinogen/coproporphyrinogen III oxidase: CT694_05930, CT694_12755.
(10) Protoporphyrin => Heme. Protoporphyrin + Fe2+ <=> Heme + 2 H+ (R00310, EC 4.98.1.1). Catalysed by protoporphyrin/coproporphyrin ferrochelatase: hemH.

Thiamine biosynthesis, prokaryotes, AIR (+ DXP/glycine) => TMP/TPP (module M00895, partly present)
(1) Sulfur-carrier protein => Adenylyl-[sulfur-carrier protein]. Sulfur-carrier protein + ATP <=> Adenylyl-[sulfur-carrier protein] + Diphosphate (R07459, EC 2.7.7.73). Catalysed by sulfur carrier protein ThiS adenylyltransferase: thiF (CT694_04200).
(2) Adenylyl-[sulfur-carrier protein] => Thiocarboxy-[sulfur-carrier protein]. [Enzyme]-S-sulfanylcysteine + Adenylyl-[sulfur-carrier protein] + Reduced acceptor <=> AMP + Thiocarboxy-[sulfur-carrier protein] + [Enzyme]-cysteine + Acceptor (R07461, EC 2.8.1.4). Catalysed by tRNA uracil 4-sulfurtransferase: CT694_24840.
(3) New starting compound: Glycine => Iminoglycine. Glycine + Oxygen <=> Iminoglycine + Hydrogen peroxide (R07463, EC 1.4.3.19). Catalysed by glycine oxidase: thiO (CT694_04185).
(4) 1-Deoxy-D-xylulose 5-phosphate + Iminoglycine + Thiocarboxy-[sulfur-carrier protein] => 2-[(2R,5Z)-2-Carboxy-4-methylthiazol-5(2H)-ylidene]ethyl phosphate. 1-Deoxy-D-xylulose 5-phosphate + Iminoglycine + Thiocarboxy-[sulfur-carrier protein] <=> 2-[(2R,5Z)-2-Carboxy-4-methylthiazol-5(2H)-ylidene]ethyl phosphate + Sulfur-carrier protein + 2 H2O (R10247, EC 2.8.1.10). Catalysed by thiazole synthase: CT694_04195.
(5) 2-[(2R,5Z)-2-Carboxy-4-methylthiazol-5(2H)-ylidene]ethyl phosphate <=> 2-(2-Carboxy-4-methylthiazol-5-yl)ethyl phosphate (R09977, EC 5.3.99.10). Catalysed by thiazole tautomerase (transcriptional regulator TenI): CT694_04180.
(6) New starting compound: Aminoimidazole ribotide => 4-Amino-2-methyl-5-(phosphooxymethyl)pyrimidine. Aminoimidazole ribotide + S-Adenosyl-L-methionine <=> 4-Amino-2-methyl-5-(phosphooxymethyl)pyrimidine + 5'-Deoxyadenosine + L-Methionine + Formate + CO (R03472, EC 4.1.99.17). Catalysed by phosphomethylpyrimidine synthase: CT694_28110.
(7) 4-Amino-2-methyl-5-(phosphooxymethyl)pyrimidine => 4-Amino-5-hydroxymethyl-2-methylpyrimidine diphosphate. ATP + 4-Amino-2-methyl-5-(phosphooxymethyl)pyrimidine <=> ADP + 4-Amino-5-hydroxymethyl-2-methylpyrimidine diphosphate (R04509, EC 2.7.4.7). Catalysed by hydroxymethylpyrimidine/phosphomethylpyrimidine kinase: thiD (CT694_04205).
(8) 4-Amino-5-hydroxymethyl-2-methylpyrimidine diphosphate + 2-(2-Carboxy-4-methylthiazol-5-yl)ethyl phosphate => Thiamin monophosphate. 4-Amino-5-hydroxymethyl-2-methylpyrimidine diphosphate + 2-(2-Carboxy-4-methylthiazol-5-yl)ethyl phosphate <=> Thiamin monophosphate + Diphosphate + CO2 (R10712, EC 2.5.1.3). Catalysed by thiamine-phosphate pyrophosphorylase: CT694_02255.
(9) Thiamin monophosphate => Thiamin diphosphate. Reaction R00617. No gene is listed for this step.

De novo pyrimidine biosynthesis, glutamine (+ PRPP) => UMP (module M00051, partly present)
(1) L-Glutamine => Carbamoyl phosphate. 2 ATP + L-Glutamine + HCO3- + H2O <=> 2 ADP + Orthophosphate + L-Glutamate + Carbamoyl phosphate (R00575, EC 6.3.5.5). Catalysed by carbamoyl-phosphate synthase large subunit: CT694_20910; carbamoyl-phosphate synthase small subunit: CT694_20915.
(2) Carbamoyl phosphate => N-Carbamoyl-L-aspartate. Carbamoyl phosphate + L-Aspartate <=> Orthophosphate + N-Carbamoyl-L-aspartate (R01397, EC 2.1.3.2). Catalysed by aspartate carbamoyltransferase catalytic subunit: CT694_20925.
(3) N-Carbamoyl-L-aspartate => (S)-Dihydroorotate. (S)-Dihydroorotate + H2O <=> N-Carbamoyl-L-aspartate (R01993, EC 3.5.2.3). Catalysed by dihydroorotase: CT694_20920, CT694_25930.
(4) (S)-Dihydroorotate => Orotate. (S)-Dihydroorotate + NAD+ <=> Orotate + H+ + NADH (R01869, EC 1.3.1.14). Catalysed by dihydroorotate dehydrogenase electron transfer subunit: CT694_20905; dihydroorotate dehydrogenase (NAD+) catalytic subunit: CT694_20900.
(5) Orotate + 5-Phospho-alpha-D-ribose 1-diphosphate => Orotidine 5'-phosphate. Orotidine 5'-phosphate + Diphosphate <=> Orotate + 5-Phospho-alpha-D-ribose 1-diphosphate (R01870, EC 2.4.2.10). Catalysed by orotate phosphoribosyltransferase: pyrE (CT694_03525), CT694_20890.
(6) Orotidine 5'-phosphate => UMP. Orotidine 5'-phosphate <=> UMP + CO2 (R00965, EC 4.1.1.23). Catalysed by orotidine-5'-phosphate decarboxylase: CT694_20895.

NAD biosynthesis, tryptophan => quinolinate => NAD (module M00912, partly present)
(1) L-Tryptophan => L-Formylkynurenine. L-Tryptophan + Oxygen <=> L-Formylkynurenine (R00678, EC 1.13.11.11). Catalysed by tryptophan 2,3-dioxygenase: kynA (CT694_14700).
(2) L-Formylkynurenine => L-Kynurenine. L-Formylkynurenine + H2O <=> Formate + L-Kynurenine (R01959, EC 3.5.1.9). Catalysed by arylformamidase: kynB (CT694_14705).
(3) L-Kynurenine => 3-Hydroxy-L-kynurenine. Reaction R01960. No gene is listed for this step.
(4) 3-Hydroxy-L-kynurenine => 3-Hydroxyanthranilate. 3-Hydroxy-L-kynurenine + H2O <=> 3-Hydroxyanthranilate + L-Alanine (R02668, EC 3.7.1.3). Catalysed by kynureninase: kynU (CT694_14710).
(5) 3-Hydroxyanthranilate => 2-Amino-3-carboxymuconate semialdehyde. Reaction R02665. No gene is listed for this step.
(6) 2-Amino-3-carboxymuconate semialdehyde => Quinolinate. Quinolinate + H2O <=> 2-Amino-3-carboxymuconate semialdehyde (R04293). Non-enzymatic.
(7) Quinolinate => Nicotinate D-ribonucleotide. Reaction R03348 (CT694_23765), as in step 3 of module M00115.
(8) Nicotinate D-ribonucleotide => Deamino-NAD+. Reaction R03005 (CT694_23290), as in step 4 of module M00115.
(9) Deamino-NAD+ => NAD+. Reaction R00189 (CT694_10885), as in step 5 of module M00115.

Further reactions
* 2-Methoxy-6-all-trans-polyprenyl-1,4-benzoquinol => 5-Methoxy-2-methyl-3-(all-trans-polyprenyl)benzene-1,4-diol. S-Adenosyl-L-methionine + 2-Methoxy-6-all-trans-polyprenyl-1,4-benzoquinol <=> S-Adenosyl-L-homocysteine + 5-Methoxy-2-methyl-3-(all-trans-polyprenyl)benzene-1,4-diol (R09737, EC 2.1.1.201). Catalysed by demethylmenaquinone methyltransferase / 2-methoxy-6-polyprenyl-1,4-benzoquinol methylase: CT694_08375.
* Cob(II)yrinate a,c diamide => Adenosyl cobyrinate a,c diamide. 2 ATP + 2 Cob(II)yrinate a,c diamide + [Reduced NADPH---hemoprotein reductase] <=> 2 Triphosphate + 2 Adenosyl cobyrinate a,c diamide + [Oxidized NADPH---hemoprotein reductase] (R12184, EC 2.5.1.17). Catalysed by cob(I)alamin adenosyltransferase: CT694_08200.
* D-Fructose 6-phosphate => D-Mannose 6-phosphate. D-Mannose 6-phosphate <=> D-Fructose 6-phosphate (R00772, EC 5.3.1.8). Catalysed by mannose-6-phosphate isomerase: manA (CT694_32405).
* D-Glucose 1-phosphate => UDP-glucose. UTP + D-Glucose 1-phosphate <=> Diphosphate + UDP-glucose (R00289, EC 2.7.7.9). Catalysed by UTP--glucose-1-phosphate uridylyltransferase: galU (CT694_26315), galU (CT694_28330), galU (CT694_33770).
* UDP-glucose => UDP-glucuronate. UDP-glucose + H2O + 2 NAD+ <=> UDP-glucuronate + 2 NADH + 2 H+ (R00286, EC 1.1.1.22). Catalysed by UDPglucose 6-dehydrogenase: CT694_27980, CT694_33765.
* 2-Oxo-3-hydroxy-4-phosphobutanoate <=> O-Phospho-4-hydroxy-L-threonine. O-Phospho-4-hydroxy-L-threonine + 2-Oxoglutarate <=> 2-Oxo-3-hydroxy-4-phosphobutanoate + L-Glutamate (R05085, EC 2.6.1.52). Catalysed by phosphoserine aminotransferase: CT694_17195.
* Thiamin monophosphate => Thiamine. Thiamin monophosphate + H2O <=> Thiamine + Orthophosphate (R02135, EC 3.1.3.1). Catalysed by alkaline phosphatase: CT694_16020, CT694_23355.
* Thiamine => Thiamin diphosphate. ATP + Thiamine <=> AMP + Thiamin diphosphate (R00619, EC 2.7.6.2). Catalysed by thiamine pyrophosphokinase: CT694_20770.
* 3-Aminopropanal => beta-Alanine. 3-Aminopropanal + NAD+ + H2O <=> beta-Alanine + NADH + H+ (R00904, EC 1.2.1.3). Catalysed by aldehyde dehydrogenase (NAD+): CT694_06915, CT694_15090, CT694_18905.
* 8-Amino-7-(carboxyamino)nonanoate => Dethiobiotin. 8-Amino-7-(carboxyamino)nonanoate + ATP <=> Dethiobiotin + ADP + Orthophosphate (R12934, EC 6.3.3.3). Catalysed by dethiobiotin synthetase: CT694_22165.
* [Lipoyl-carrier protein E2]-N6-octanoyl-L-lysine => Enzyme N6-(dihydrolipoyl)lysine. [Lipoyl-carrier protein E2]-N6-octanoyl-L-lysine + [Fe-S] cluster scaffold protein carrying a [4Fe-4S]2+ cluster + 2 S-Adenosyl-L-methionine + 2 Reduced [2Fe-2S] ferredoxin + 8 H+ <=> Enzyme N6-(dihydrolipoyl)lysine + [Fe-S] cluster scaffold protein + 2 Hydrogen sulfide + 4 Fe2+ + 2 L-Methionine + 2 5'-Deoxyadenosine + 2 Oxidized [2Fe-2S] ferredoxin (R12423, EC 2.8.1.8). Catalysed by lipoyl synthase: lipA.
* Fe-coproporphyrin III => Heme. Fe-coproporphyrin III + 2 S-Adenosyl-L-methionine <=> Heme + 2 CO2 + 2 5'-Deoxyadenosine + 2 L-Methionine (R12002, EC 1.3.98.6). Catalysed by AdoMet-dependent heme synthase: CT694_31920.
* D-Ribose 5-phosphate + D-Glyceraldehyde 3-phosphate + L-Glutamine => Pyridoxal phosphate. D-Ribose 5-phosphate + D-Glyceraldehyde 3-phosphate + L-Glutamine <=> Pyridoxal phosphate + L-Glutamate + 3 H2O + Orthophosphate (R10089, EC 4.3.3.6). Catalysed by pyridoxal 5'-phosphate synthase pdxS subunit: CT694_00075; pyridoxal 5'-phosphate synthase pdxT subunit: pdxT (CT694_00080).
* Chorismate => 4-Amino-4-deoxychorismate. Chorismate + L-Glutamine <=> 4-Amino-4-deoxychorismate + L-Glutamate (R01716, EC 2.6.1.85). Catalysed by para-aminobenzoate synthetase component II: CT694_31675; para-aminobenzoate synthetase component I: pabB (CT694_31670).
* 4-Amino-4-deoxychorismate => 4-Aminobenzoate. 4-Amino-4-deoxychorismate <=> 4-Aminobenzoate + Pyruvate (R05553, EC 4.1.3.38). Catalysed by 4-amino-4-deoxychorismate lyase: CT694_00410.
* Phylloquinone => Phylloquinol. Phylloquinone + NADH + H+ <=> Phylloquinol + NAD+ (R03816, EC 1.6.5.2). Catalysed by NAD(P)H dehydrogenase (quinone): CT694_17525, CT694_26510.
* Heme => Heme O. Heme + H2O + trans,trans-Farnesyl diphosphate <=> Heme O + Diphosphate (R07411, EC 2.5.1.141). Catalysed by heme o synthase: CT694_21205.
* Heme O => Heme A. Heme O + H2O + 2 Acceptor <=> Heme A + 2 Reduced acceptor (R07412, EC 1.17.99.9). Catalysed by heme a synthase: CT694_21210.
* GTP => 7,8-Dihydroneopterin 3'-triphosphate. GTP + H2O <=> 7,8-Dihydroneopterin 3'-triphosphate + Formate (R00424, EC 3.5.4.16). Catalysed by GTP cyclohydrolase IA: folE.
* 7,8-Dihydroneopterin 3'-triphosphate => 6-Pyruvoyltetrahydropterin. 7,8-Dihydroneopterin 3'-triphosphate <=> 6-Pyruvoyltetrahydropterin + Triphosphate (R04286, EC 4.2.3.12). Catalysed by 6-pyruvoyltetrahydropterin/6-carboxytetrahydropterin synthase: queD (CT694_07200), queD (CT694_32700).
* 4-Methyl-5-(2-phosphooxyethyl)thiazole + 4-Amino-5-hydroxymethyl-2-methylpyrimidine diphosphate => Thiamin monophosphate. 4-Amino-5-hydroxymethyl-2-methylpyrimidine diphosphate + 4-Methyl-5-(2-phosphooxyethyl)thiazole <=> Diphosphate + Thiamin monophosphate (R03223, EC 2.5.1.3). Catalysed by thiamine-phosphate pyrophosphorylase: CT694_02255.
* Menaquinone => Menaquinol. Menaquinone + H+ + NADH <=> Menaquinol + NAD+ (R02964, EC 1.6.5.2). Catalysed by NAD(P)H dehydrogenase (quinone): CT694_17525, CT694_26510.
* NAD+ => NADP+. ATP + NAD+ <=> ADP + NADP+ (R00104, EC 2.7.1.23). Catalysed by NAD+ kinase: CT694_06540, CT694_24815.
* Dihydrofolate <=> Folate. Dihydrofolate + NAD+ <=> Folate + NADH + H+ (R02235, EC 1.5.1.3). Catalysed by dihydrofolate reductase: CT694_11890.
* Folate => Tetrahydrofolate. Tetrahydrofolate + 2 NAD+ <=> Folate + 2 NADH + 2 H+ (R00937, EC 1.5.1.3). Catalysed by dihydrofolate reductase: CT694_11890.
* Tetrahydrofolate <=> THF-L-glutamate. ATP + Tetrahydrofolate + L-Glutamate <=> ADP + Orthophosphate + THF-L-glutamate (R00942, EC 6.3.2.17). Catalysed by dihydrofolate synthase / folylpolyglutamate synthase: CT694_23900.
* Folate => Tetrahydrofolate. Tetrahydrofolate + 2 NADP+ <=> Folate + 2 NADPH + 2 H+ (R00940, EC 1.5.1.3). Catalysed by dihydrofolate reductase: CT694_11890.
* Dihydrofolate <=> Folate. Dihydrofolate + NADP+ <=> Folate + NADPH + H+ (R02236, EC 1.5.1.3). Catalysed by dihydrofolate reductase: CT694_11890.
* UDP-glucuronate <=> UDP-D-galacturonate (R01385, EC 5.1.3.6). Catalysed by UDP-glucuronate 4-epimerase: CT694_33740.
* Thiamine => 5-(2-Hydroxyethyl)-4-methylthiazole + 4-Amino-5-hydroxymethyl-2-methylpyrimidine. Thiamine + H2O <=> 4-Amino-5-hydroxymethyl-2-methylpyrimidine + 5-(2-Hydroxyethyl)-4-methylthiazole + H+ (R02133, EC 3.5.99.2). Catalysed by thiaminase (transcriptional activator TenA): tenA (CT694_04160), tenA (CT694_13745).
* 4-Amino-5-hydroxymethyl-2-methylpyrimidine => 4-Amino-2-methyl-5-(phosphooxymethyl)pyrimidine. ATP + 4-Amino-5-hydroxymethyl-2-methylpyrimidine <=> ADP + 4-Amino-2-methyl-5-(phosphooxymethyl)pyrimidine (R03471, EC 2.7.1.49). Catalysed by hydroxymethylpyrimidine/phosphomethylpyrimidine kinase: thiD.
* 5-(2-Hydroxyethyl)-4-methylthiazole => 4-Methyl-5-(2-phosphooxyethyl)thiazole. ATP + 5-(2-Hydroxyethyl)-4-methylthiazole <=> ADP + 4-Methyl-5-(2-phosphooxyethyl)thiazole (R04448, EC 2.7.1.50). Catalysed by hydroxyethylthiazole kinase: CT694_02250.
* Enzyme N6-(dihydrolipoyl)lysine <=> Enzyme N6-(lipoyl)lysine. Enzyme N6-(dihydrolipoyl)lysine + NAD+ <=> Enzyme N6-(lipoyl)lysine + NADH + H+ (R07618, EC 1.8.1.4). Catalysed by dihydrolipoyl dehydrogenase: lpdA (CT694_14780), lpdA (CT694_21345), lpdA (CT694_22410).
* Pyridoxal <=> Pyridoxal phosphate. ATP + Pyridoxal <=> ADP + Pyridoxal phosphate (R00174, EC 2.7.1.35). Catalysed by pyridoxine kinase: thiD (CT694_29080).
* L-Methionine => S-Adenosyl-L-methionine. Orthophosphate + Diphosphate + S-Adenosyl-L-methionine <=> ATP + L-Methionine + H2O (R00177, EC 2.5.1.6). Catalysed by S-adenosylmethionine synthetase: CT694_25490.
* Nicotinate => Nicotinate D-ribonucleotide. Nicotinate D-ribonucleotide + Diphosphate + ADP + Orthophosphate <=> Nicotinate + 5-Phospho-alpha-D-ribose 1-diphosphate + ATP + H2O + H+ (R01724, EC 6.3.4.21). Catalysed by nicotinate phosphoribosyltransferase: CT694_03410, CT694_25085.
* Cob(I)alamin => Cobamide coenzyme. ATP + Cob(I)alamin <=> Triphosphate + Cobamide coenzyme (R01492, EC 2.5.1.17). Catalysed by cob(I)alamin adenosyltransferase: CT694_08200.
* Pyridoxine <=> Pyridoxine phosphate. ATP + Pyridoxine <=> ADP + Pyridoxine phosphate (R01909, EC 2.7.1.35). Catalysed by pyridoxine kinase: thiD.
* 3-(4-Hydroxyphenyl)pyruvate => Homogentisate. 3-(4-Hydroxyphenyl)pyruvate + Oxygen <=> Homogentisate + CO2 (R02521, EC 1.13.11.27). Catalysed by 4-hydroxyphenylpyruvate dioxygenase: hppD (CT694_01330).
* L-Cysteine => [Enzyme]-S-sulfanylcysteine. [Enzyme]-cysteine + L-Cysteine <=> [Enzyme]-S-sulfanylcysteine + L-Alanine (R07460, EC 2.8.1.7). Catalysed by cysteine desulfurase: CT694_23610, CT694_23775, CT694_24845.
* Octanoic acid => [Lipoyl-carrier protein E2]-N6-octanoyl-L-lysine. ATP + Octanoic acid + Lipoyl-carrier protein E2 <=> [Lipoyl-carrier protein E2]-N6-octanoyl-L-lysine + AMP + Diphosphate (R12429, EC 6.3.1.20). Catalysed by lipoate---protein ligase: CT694_06015.
* 7,8-Dihydrobiopterin => Tetrahydrobiopterin. Tetrahydrobiopterin + NADP+ <=> 7,8-Dihydrobiopterin + NADPH + H+ (R11765, EC 1.5.1.3). Catalysed by dihydrofolate reductase: CT694_11890.
* THF-polyglutamate <=> THF-polyglutamate. ATP + THF-polyglutamate(n) + L-Glutamate <=> ADP + Orthophosphate + THF-polyglutamate(n+1) (R04241, EC 6.3.2.17). Catalysed by dihydrofolate synthase / folylpolyglutamate synthase: CT694_23900.

Modules complete in this genome
* Riboflavin biosynthesis, plants and bacteria, GTP => riboflavin/FMN/FAD (M00125)
* Tetrahydrofolate biosynthesis, GTP => THF (M00126)
* Adenine ribonucleotide biosynthesis, IMP => ADP,ATP (M00049)
* Pyrimidine ribonucleotide biosynthesis, UMP => UDP/UTP,CDP/CTP (M00052)
* C1-unit interconversion, prokaryotes (M00140)
* NAD biosynthesis, aspartate => quinolinate => NAD (M00115)
* Menaquinone biosynthesis, chorismate (+ polyprenyl-PP) => menaquinol (M00116)
* Pantothenate biosynthesis, valine/L-aspartate => pantothenate (M00119)
* Coenzyme A biosynthesis, pantothenate => CoA (M00120)
* Biotin biosynthesis, pimeloyl-ACP/CoA => biotin (M00123)
* Pimeloyl-ACP biosynthesis, BioC-BioH pathway, malonyl-ACP => pimeloyl-ACP (M00572)
* Siroheme biosynthesis, glutamyl-tRNA => siroheme (M00846)
* Lipoic acid biosynthesis, animals and bacteria, octanoyl-ACP => dihydrolipoyl-H => dihydrolipoyl-E2 (M00883)
* Molybdenum cofactor biosynthesis, GTP => molybdenum cofactor (M00880)
* Heme biosynthesis, bacteria, glutamyl-tRNA => coproporphyrin III => heme (M00926)
* Pyridoxal phosphate biosynthesis, R5P + glyceraldehyde-3P + glutamine => pyridoxal-P (M00916)
